AGORA2 Streptococcus pneumoniae MLV 016: Arginine and proline metabolism
Organism: Streptococcus pneumoniae MLV 016
14 reactions and 10 genes.

1. 5-deoxyadenosine nuclosidase
   5-Deoxyadenosine + H2O → 5-deoxyribose + Adenine  (cytosol)

2. Adenosylmethionine Decarboxylase, EC 4.1.1.50
   S-Adenosyl-L-methionine + H+ → S-Adenosylmethioninamine + CO2  (cytosol)
   Rhea 15984; KEGG R00178; MetaNetX MNXR95455

3. Arginine deiminase, EC 3.5.3.6
   L-arginine + H2O → L-citrulline + Ammonium  (cytosol)
   Genes: SPMLV016_RS09600
   MetaNetX MNXR81722

4. arginine decarboxylase, EC 4.1.1.19
   L-arginine + H+ → agmatinium(2+) + CO2  (cytosol)
   Genes: SPMLV016_RS07810
   MetaNetX MNXR778

5. Agmantine deiminase, EC 3.5.3.12
   agmatinium(2+) + H2O → N-Carbamoylputrescine + Ammonium  (cytosol)
   Genes: SPMLV016_RS07835
   MetaNetX MNXR81576

6. Carbamate kinase, EC 2.7.2.2
   ATP + CO2 + Ammonium ⇌ ADP + Carbamoyl phosphate + 2 H+  (cytosol)
   Genes: SPMLV016_RS09610
   MetaNetX MNXR81878

7. L-Erythro-4-Hydroxyglutamate:2-Oxoglutarate Aminotransferase, EC 2.6.1.1
   2-Oxoglutarate + erythro-4-hydroxy-L-glutamate(1-) → 4-hydroxy-2-oxoglutarate(2-) + L-glutamate  (cytosol)
   Genes: SPMLV016_RS06595
   MetaNetX MNXR33771

8. 2-dehydro-3-deoxy-phosphogluconate aldolase, EC 4.1.2.14
   4-hydroxy-2-oxoglutarate(2-) ⇌ glyoxylate + Pyruvate  (cytosol)
   Genes: SPMLV016_RS12495 and SPMLV016_RS12495
   MetaNetX MNXR1487

9. glutamate 5-kinase, EC 2.7.2.11
   ATP + L-glutamate → ADP + L-Glutamate 5-phosphate  (cytosol)
   Genes: 453366.3.667.peg
   MetaNetX MNXR32778

10. Glutamate-5-semialdehyde dehydrogenase, reversible, EC 1.2.1.41
   L-Glutamate 5-phosphate + H+ + NADPH ⇌ L-Glutamate 5-semialdehyde + NADP+ + phosphate  (cytosol)
   Genes: 453366.3.668.peg
   MetaNetX MNXR2454

11. methylthioadenosine nucleosidase, EC 3.2.2.16
   5-Methylthioadenosine + H2O → 5-Methylthio-D-ribose + Adenine  (cytosol)
   Genes: SPMLV016_RS08165 and SPMLV016_RS08165
   MetaNetX MNXR3638

12. ornithine transaminase, EC 2.6.1.13
   2-Oxoglutarate + Ornithine → L-Glutamate 5-semialdehyde + L-glutamate  (cytosol)
   MetaNetX MNXR32050

13. L-ProlineNADP+ 5-oxidoreductase, EC 1.5.1.2
   NADP+ + L-proline ⇌ 1-Pyrroline-5-carboxylate + 2 H+ + NADPH  (cytosol)
   Genes: SPMLV016_RS07895
   MetaNetX MNXR7299

14. L-ProlineNAD+ 5-Oxidoreductase, EC 1.5.1.2, 1.5.99.8
   NAD+ + L-proline → 1-Pyrroline-5-carboxylate + 2 H+ + NADH  (cytosol)
   Genes: SPMLV016_RS07895
   Rhea 14108; KEGG R01248; MetaNetX MNXR102303